Sulfur cycle - Sphingobium sp. RAC03
KEGG pathway sphr01320
Organism: Sphingobium sp. RAC03 (Prokaryotes > Bacteria > Alphaproteobacteria > Sphingobium)
Projected from a reference pathway through KEGG orthologs, so not all of it need apply to this organism.
Class: Pathway map

Assimilatory sulfate reduction, sulfate => H2S (module M00176, partly present)
1. Sulfate => Adenylyl sulfate. ATP + Sulfate <=> Diphosphate + Adenylyl sulfate (R00529, EC 2.7.7.4). Catalysed by bifunctional enzyme CysN/CysC: cysC (BSY17_680); sulfate adenylyltransferase subunit 2: cysD (BSY17_679).
2. Adenylyl sulfate => 3'-Phosphoadenylyl sulfate. ATP + Adenylyl sulfate <=> ADP + 3'-Phosphoadenylyl sulfate (R00509, EC 2.7.1.25). Catalysed by bifunctional enzyme CysN/CysC: cysC.
3. 3'-Phosphoadenylyl sulfate => Sulfite. Thioredoxin + 3'-Phosphoadenylyl sulfate <=> Thioredoxin disulfide + Sulfite + Adenosine 3',5'-bisphosphate (R02021, EC 1.8.4.8). Catalysed by phosphoadenosine phosphosulfate reductase: BSY17_629.
4. Sulfite => Hydrogen sulfide. Hydrogen sulfide + 3 NADP+ + 3 H2O <=> Sulfite + 3 NADPH + 3 H+ (R00858, EC 1.8.1.2). Catalysed by sulfite reductase (NADPH) hemoprotein beta-component: BSY17_626.

Further reactions
* Thiosulfate => Sulfate. Thiosulfate + 5 H2O + 8 Ferricytochrome c <=> 2 Sulfate + 8 Ferrocytochrome c + 10 H+ (R10151). Catalysed by sulfur-oxidizing protein SoxY: BSY17_1625, BSY17_4013.
* Hydrogen sulfide => L-Cysteine. O-Acetyl-L-serine + Hydrogen sulfide <=> L-Cysteine + Acetate (R00897, EC 2.5.1.47). Catalysed by cysteine synthase: BSY17_2283, BSY17_3824, cysK (BSY17_654).

Modules complete in this genome
* Cysteine biosynthesis, serine => cysteine (M00021)
